Aminosugar metabolism in Haemophilus influenzae Rd KW20
Subsystem of AGORA2 Haemophilus influenzae Rd KW20, a genome-scale metabolic model of Haemophilus influenzae Rd KW20, version 2.01. It holds 11 reactions and 11 genes.
Reactions are grouped by the subsystem they have in other AGORA2 strains.

1. N-Acetylneuraminate lyase, EC 4.1.3.3
   N-acetylneuraminate -> N-acetyl-D-mannosamine + Pyruvate  (cytoplasm)
   Genes: HI0142
   Rhea 23299; KEGG R01811; MetaNetX MNXR95296

2. N-Acetyl-D-Mannosamine Kinase, EC 2.7.1.60
   N-acetyl-D-mannosamine + ATP -> N-acetyl-D-mannosamine 6-phosphate(2-) + ADP + H+  (cytoplasm)
   Genes: HI0144
   Rhea 25256; KEGG R02705; MetaNetX MNXR95805

3. N-acetylmannosamine 6-phosphate epimerase, EC 5.1.3.9
   N-acetyl-D-mannosamine 6-phosphate(2-) <-> N-acetyl-D-glucosamine 6-phosphate(2-)  (cytoplasm)
   Genes: HI0145
   MetaNetX MNXR81674

4. N-Acetylglucosamine-6-Phosphate Deacetylase, EC 3.5.1.25
   N-acetyl-D-glucosamine 6-phosphate(2-) + H2O -> Acetate + D-Glucosamine 6-phosphate  (cytoplasm)
   Genes: HI0140
   Rhea 22939; KEGG R02059; MetaNetX MNXR95528

5. Glucosamine-6-Phosphate Deaminase, EC 3.5.99.6
   D-Glucosamine 6-phosphate + H2O -> D-Fructose 6-phosphate + Ammonium  (cytoplasm)
   Genes: HI0141
   Rhea 12175; KEGG R00765; MetaNetX MNXR99905

6. Glutamine-Fructose-6-Phosphate Transaminase, EC 2.6.1.16
   D-Fructose 6-phosphate + L-glutamine -> D-Glucosamine 6-phosphate + L-glutamate  (cytoplasm)
   Genes: 71421.8.449.peg
   MetaNetX MNXR100107

7. CMP Sialic Acid Synthase, EC 2.7.7.43
   N-acetylneuraminate + CTP -> CMP-N-acetyl-beta-neuraminate(2-) + Diphosphate  (cytoplasm)
   Genes: HI1279
   MetaNetX MNXR68555

8. UDP-N-Acetylglucosamine Diphosphorylase, EC 2.7.7.23
   N-Acetyl-D-glucosamine 1-phosphate + H+ + UTP -> Diphosphate + UDP-N-acetyl-alpha-D-glucosamine(2-)  (cytoplasm)
   Genes: 71421.8.670_5_4.peg
   MetaNetX MNXR105033

9. UDP-N-Acetylglucosamine 4-Epimerase, EC 5.1.3.7
   UDP-N-acetyl-alpha-D-glucosamine(2-) <-> UDP-N-acetyl-D-galactosamine(2-)  (cytoplasm)
   Genes: HI0351
   MetaNetX MNXR55978

10. UDP-N-acetylglucosamine acyltransferase, EC 2.3.1.129
   (R)-3-Hydroxytetradecanoyl-[acyl-carrier protein] + UDP-N-acetyl-alpha-D-glucosamine(2-) <-> acyl carrier protein + UDP-3-O-(3-hydroxytetradecanoyl)-N-acetylglucosamine  (cytoplasm)
   Genes: HI1061
   MetaNetX MNXR38095

11. UDP-N-acetylglucosamine 1-carboxyvinyltransferase (EC 2.5.1.7)
   Phosphoenolpyruvate + UDP-N-acetyl-alpha-D-glucosamine(2-) <-> phosphate + UDP-N-acetyl-3-O-(1-carboxyvinyl)-D-glucosamine  (cytoplasm)
   Genes: HI1081
   MetaNetX MNXR55980

Genes: HI0142, HI0140, HI0145, HI0144, HI1279, HI0141, 71421.8.449.peg, HI0351, HI1061, HI1081, 71421.8.670_5_4.peg